AGORA2 Helicobacter pylori Hp H 24: Methionine and cysteine metabolism
Organism: Helicobacter pylori Hp H 24
13 reactions and 12 genes.
Reactions are grouped by the subsystem they have in other AGORA2 strains.

1. 3-Mercaptopyruvate Sulfurtransferase, EC 2.8.1.2
   hydrogen cyanide + 3-mercaptopyruvate → H+ + Pyruvate + thiocyanate  (cytoplasm)
   Genes: WP_000376955.1 or DV44_RS10300 or WP_001155633.1

2. L-methionine-S-oxide reductase, reversible, EC 1.8.4.13, 1.8.4.14
   L-Methionine Sulfoxide + Reduced thioredoxin ⇌ H2O + L-methionine + Oxidized thioredoxin  (cytoplasm)
   Genes: DV44_RS04410

3. Methionine Adenosyltransferase, EC 2.5.1.6
   ATP + H2O + L-methionine → S-Adenosyl-L-methionine + phosphate + Diphosphate  (cytoplasm)
   Genes: DV44_RS04275

4. S-adenosyl-L-methionine:S-adenosyl-L-methionine 3-amino-3-carboxypropyltransferase
   3 S-Adenosyl-L-methionine ⇌ 3 5-Methylthioadenosine + 4 H+ + Nicotianamine  (cytoplasm)
   Genes: WP_001879057.1

5. cysteine synthase (Thiosulfate), EC 2.5.1.47
   O-Acetyl-L-serine + Reduced thioredoxin + thiosulfate(2-) ⇌ Acetate + L-cysteine + H+ + Sulfite + Oxidized thioredoxin  (cytoplasm)
   Genes: WP_001879057.1

6. Cysteine Desulfhydrase, EC 4.4.1.1
   L-cysteine + H2O → Hydrogen sulfide + Ammonium + Pyruvate  (cytoplasm)
   Genes: DV44_RS03865 or WP_001242871.1

7. cysteine synthase, EC 2.5.1.47
   O-Acetyl-L-serine + Hydrogen sulfide → Acetate + L-cysteine + H+  (cytoplasm)
   Genes: 992039.3.305_8.peg

8. 3-Mercaptopyruvate:Cyanide Sulfurtransferase, EC 2.8.1.2
   3-mercaptopyruvate + Sulfite → Pyruvate + thiosulfate(2-)  (cytoplasm)
   Genes: DV44_RS10300 or WP_001155633.1 or WP_000376955.1

9. S-ribosylhomocysteine cleavage enzyme, EC 4.4.1.21
   S-Ribosyl-L-homocysteine → 4,5-dihydroxy-2,3-pentanedione + L-homocysteine  (cytoplasm)
   Genes: DV44_RS03860

10. Cystathionine Beta-Synthase, EC 4.2.1.22
   L-homocysteine + L-serine → L-cystathionine + H2O  (cytoplasm)
   Genes: 992039.3.305_8.peg

11. Cystathionine G-Lyase, EC 4.4.1.1
   L-cystathionine + H2O → 2-Oxobutanoate + L-cysteine + Ammonium  (cytoplasm)
   Genes: DV44_RS03865

12. Serine acetyltransferase (EC 2.3.1.30)
   Acetyl-CoA + L-serine → O-Acetyl-L-serine + CoA  (cytoplasm)
   Genes: 992039.3.1469_1.peg

13. L-Serine Ammonia-Lyase Ec:4.3.1.17
   L-serine → Ammonium + Pyruvate  (cytoplasm)
   Genes: DV44_RS03975 and DV44_RS03975

Genes: WP_001879057.1, DV44_RS03865, WP_001242871.1, 992039.3.305_8.peg, DV44_RS10300, WP_001155633.1, WP_000376955.1, DV44_RS04275, DV44_RS04410, DV44_RS03860, 992039.3.1469_1.peg, DV44_RS03975